Tyrosine metabolism in Paracoccus yeei
Subsystem of 147645.106 (emmamglass/ProbioticsAndWomensHealth), a genome-scale metabolic model of Paracoccus yeei. It holds 17 reactions and 24 genes.
The model file names no subsystems; reactions are grouped by the subsystem or pathway that their identifiers have in BiGG, VMH, KEGG or MetaCyc, so a group may be only a fragment of its pathway.
Identifiers like mwa:E4K62_04365 are KEGG genes, often of other species, which seem to stand in for this genome's matching genes.

reaction | equation | compartment | EC | gene rule | PMID
rxn03041_c: 5-Oxopent-3-ene-1,2,5-tricarboxylate carboxy-lyase | 5-Carboxy-2-oxohept-3-enedioate + H+ -> 2-Hydroxyhepta-2,4-dienedioate + CO2 | cytosol | 4.1.1.68 | mwa:E4K62_04365 or strt:A8713_00810 | -
rxn02885_c: rxn02885 | 2-Oxohept-3-enedioate <-> 2-Hydroxyhepta-2,4-dienedioate | cytosol | 5.3.2.M1, 5.3.3.- | mwa:E4K62_04365 or strt:A8713_00810 | -
rxn21212_c: Adrenaline Oxidase | L-Adrenaline + H2O + O2 -> H2O2 + Methanamine + 3,4-Dihydroxymandelaldehyde | cytosol | 1.4.3.4 | rle:pRL110538 or hvn:EI420_04030 | -
rxn38318_c: 3,4-Dihydroxyphenylglycolaldehyde Reductase | 3,4-Dihydroxymandelaldehyde + NADH + H+ <-> 3,4-Dihydroxyphenylethyleneglycol + NAD | cytosol | 1.1.1.1 | bce:BC3498 or ret:RHE_PF00203 or scl:sce0475 or rle:pRL100135 or std:SPPN_10495 or pye:A6J80_08915 or bbr:BB0342 or pye:A6J80_09900 or ret:RHE_PB00029 or nen:NCHU2750_03280 or rpb:RPB_0946 | -
rxn21214_c: Normetanephrine Oxidase | L-Normetanephrine + H2O + O2 -> 3-Methoxy-4-hydroxyphenylglycolaldehyde + NH3 + H2O2 | cytosol | 1.4.3.4 | rle:pRL110538 or hvn:EI420_04030 | -
rxn27000_c: 4-(2-Aminoethyl)-1,2-benzenediol:oxygen | Dopamine + H2O + O2 -> Protocatechuatealdehyde + NH3 + H2O2 | cytosol | 1.4.3.21, 1.4.3.4, 1.4.3.6 | rle:pRL110538 or hvn:EI420_04030 | -
rxn01715_c: Tyramine:oxygen oxidoreductase(deaminating)(flavin-containing) | Tyramine + H2O + O2 -> 4-Hydroxyphenylacetaldehyde + NH3 + H2O2 | cytosol | 1.4.3.21, 1.4.3.4, 1.4.3.6 | rle:pRL110538 or hvn:EI420_04030 | -
rxn21216_c: Metanephrine Oxidase | L-Metanephrine + H2O + O2 -> H2O2 + Methanamine + 3-Methoxy-4-hydroxyphenylglycolaldehyde | cytosol | 1.4.3.4 | rle:pRL110538 or hvn:EI420_04030 | -
rxn03342_c: 3-Methoxytyramine:Oxygen Oxidoreductase (Deaminating) (Copper-Containing) | 3-Methoxytyramine + H2O + O2 -> 3-Methoxy-4-hydroxyphenylacetaldehyde + NH3 + H2O2 | cytosol | 1.4.3.4 | rle:pRL110538 or hvn:EI420_04030 | -
rxn21211_c: Noradrenaline Oxidase | Arterenol + H2O + O2 -> NH3 + H2O2 + 3,4-Dihydroxymandelaldehyde | cytosol | 1.4.3.4 | rle:pRL110538 or hvn:EI420_04030 | -
rxn00801_c: 3-Fumarylpyruvate Fumarylhydrolase | 3-Fumarylpyruvate + H2O -> Pyruvate + H+ + Fumarate | cytosol | 3.7.1.-, 3.7.1.20, 3.7.1.5 | pmut:DPM13_06575 | -
rxn01203_c: rxn01203 | Pyruvate + 4-Oxobutanoate <-> 2,4-Dihydroxyhept-2-enedioate | cytosol | 4.1.2.- | bov:BOV_0835 or pye:A6J80_19515 or pye:A6J80_20435 or apk:APA386B_206 | -
rxn32572_c: Homogentisate 1,2-dioxygenase | O2 + Homogentisate -> 4-Maleylacetoacetate + H+ | cytosol | 1.13.11.5 | pamn:JCM7685_2393 | -
rxn35524_c: Maleylacetoacetate Isomerase, Nucleus | 4-Maleylacetoacetate <-> Fumarylacetoacetate | cytosol | 5.2.1.2 | pde:Pden_3549 | -
rxn38106_c: 4-Fumarylacetoacetate fumarylhydrola | Fumarylacetoacetate + H2O -> H+ + Fumarate + Acetoacetate | cytosol | 3.7.1.2 | ppan:ESD82_10020 | -
rxn02363_c: 3-Hydroxyphenylacetate,NADH:oxygen oxidoreductase (3-hydroxylating) | 3-Hydroxyphenylacetate + NADH + O2 + H+ -> Homoprotocatechuate + H2O + NAD | cytosol | 1.14.13.3, 1.14.14.9 | pye:A6J80_01470 | -
rxn01945_c: 4-hydroxyphenylacetate,NADH:oxygen oxidoreductase (3-hydroxylating) | NADH + O2 + H+ + 4-Hydroxyphenylacetate -> Homoprotocatechuate + H2O + NAD | cytosol | 1.14.13.3, 1.14.14.9 | pye:A6J80_01470 | -

Genes: mwa:E4K62_04365, strt:A8713_00810, bce:BC3498, ret:RHE_PF00203, scl:sce0475, rle:pRL100135, std:SPPN_10495, pye:A6J80_08915, bbr:BB0342, pye:A6J80_09900, ret:RHE_PB00029, nen:NCHU2750_03280, rpb:RPB_0946, rle:pRL110538, hvn:EI420_04030, pmut:DPM13_06575, pamn:JCM7685_2393, bov:BOV_0835, pye:A6J80_19515, pye:A6J80_20435, apk:APA386B_206, ppan:ESD82_10020, pde:Pden_3549, pye:A6J80_01470